One subsystem of AGORA2 Staphylococcus epidermidis VCU109, a genome-scale metabolic model of Staphylococcus epidermidis VCU109, version 2.01: 10 reactions and 10 genes.

1. glutamate-1-semialdehyde aminotransferase, EC 5.4.3.8
   L-Glutamate 1-semialdehyde ⇌ 5-Amino-4-oxopentanoate  (cytosol)
   Genes: SEVCU107_RS10035 or SEVCU107_RS01380

2. Porphobilinogen Synthase, EC 4.2.1.24
   2 5-Amino-4-oxopentanoate → 2 H2O + H+ + Porphobilinogen  (cytosol)
   Genes: SEVCU107_RS01375

3. Hydroxymethylbilane Synthase, EC 2.5.1.61, 4.3.1.8
   H2O + 4 Porphobilinogen → Hydroxymethylbilane + 4 Ammonium  (cytosol)
   Genes: SEVCU107_RS01365

4. Uroporphyrinogen-Iii Synthase, EC 4.2.1.75
   Hydroxymethylbilane → H2O + Uroporphyrinogen III  (cytosol)
   Genes: SEVCU107_RS01370

5. Uroporphyrinogen Decarboxylase (Uroporphyrinogen Iii), EC 4.1.1.37
   4 H+ + Uroporphyrinogen III → 4 CO2 + Coproporphyrinogen III  (cytosol)
   Genes: SEVCU107_RS06165

6. Coproporphyrinogen Oxidase (O2 Required), EC 1.3.3.3
   Coproporphyrinogen III + 2 H+ + O2 → 2 CO2 + 2 H2O + Protoporphyrinogen IX  (cytosol)
   Genes: SEVCU107_RS05175

7. protoporphyrin hydrolase, EC 1.3.3.4
   3 O2 + 2 Protoporphyrinogen IX → 6 H2O + 2 Protoporphyrin  (cytosol)
   Genes: SEVCU107_RS06175

8. Ferrochelatase, Cytosol
   Fe2+ + Protoporphyrin → 2 H+ + Protoheme  (cytosol)
   Genes: SEVCU107_RS06170

9. Heme O synthase, EC 2.5.1.-
   Farnesyl diphosphate + H2O + Protoheme → Heme O + Diphosphate  (cytosol)
   Genes: SEVCU107_RS05045

10. uroporphyrinogen decarboxylase (uroporphyrinogen I), EC 4.1.1.37
   UroporphyrinogenI + 4 H+ → 4 CO2 + Coproporphyrinogen I  (cytosol)
   Genes: SEVCU107_RS06165

Genes: SEVCU107_RS05175, SEVCU107_RS06170, SEVCU107_RS10035, SEVCU107_RS01380, SEVCU107_RS05045, SEVCU107_RS01365, SEVCU107_RS01375, SEVCU107_RS06175, SEVCU107_RS01370, SEVCU107_RS06165

Subsystem: Heme synthesis